Aminoacyl-tRNA biosynthesis in Bifidobacterium asteroides (strain PRL2011)
Subsystem of Path2Models BMID000000142683, a genome-scale metabolic model of Bifidobacterium asteroides (strain PRL2011). It holds 22 reactions and 24 genes.
The model assigns no subsystems; reactions are grouped by the KEGG pathway of their KEGG reaction, so a group may be only a fragment of its pathway. Arrows are two-way because the pipeline did not curate directions.

1. 10-Formyltetrahydrofolate:L-methionyl-tRNA N-formyltransferase (MNXR55425_i), EC 2.1.2.9
   (6S)-5,6,7,8-tetrahydrofolate + N-formylmethionyl-tRNA(fMet) <=> 10-formyltetrahydrofolate(2-) + Met-tRNA(Met)  (intracellular)
   Genes: BAST_1111

2. L-Methionine:tRNAMet ligase (AMP-forming) (MNXR48613_i), EC 6.1.1.10
   H(+) + diphosphate(3-) + AMP + Met-tRNA(Met) <=> ATP + L-methionine zwitterion + tRNA(Met)  (intracellular)
   Genes: BAST_0196

3. L-Cysteine:tRNA(Cys) ligase (AMP-forming) (MNXR55176_i), EC 6.1.1.16
   H(+) + ATP + L-cysteine zwitterion + tRNA(Cys) <=> diphosphate(3-) + AMP + L-cysteinyl-tRNA(Cys)  (intracellular)
   Genes: BAST_0336

4. L-glutamate:tRNA(Glu) ligase (AMP-forming) (MNXR48752_i), EC 6.1.1.17, 6.1.1.24
   ATP + L-glutamate + tRNA(Glu) <=> diphosphate(3-) + AMP + L-glutamyl-tRNA(Glu)  (intracellular)
   Genes: BAST_0287 or BAST_1520

5. Glu-tRNA(Gln):L-glutamine amido-ligase(ADP-forming) (MNXR59559_i), EC 6.3.5.7
   H2O + ATP + L-glutamine zwitterion + L-glutamyl-tRNA(Glu) <=> 2 H(+) + ADP + L-glutamate + Gln-tRNA(Gln) + phosphate  (intracellular)
   Genes: BAST_1508 or BAST_1509 or BAST_1510

6. Asp-tRNA(Asn):L-glutamine amido-ligase (ADP-forming) (MNXR36000_i), EC 6.3.5.6
   H2O + ATP + L-glutamine zwitterion + L-aspartyl-tRNA(Asn) <=> 2 H(+) + ADP + L-glutamate + Asn-tRNA(Asn) + phosphate  (intracellular)
   Genes: BAST_1508 or BAST_1509 or BAST_1510

7. L-Isoleucine:tRNA(Ile) ligase (AMP-forming) (MNXR48610_i), EC 6.1.1.5
   H(+) + diphosphate(3-) + AMP + L-isoleucyl-tRNA(Ile) <=> L-isoleucine zwitterion + ATP + tRNA(Ile)  (intracellular)
   Genes: BAST_0475

8. L-Histidine:tRNA(His) ligase (AMP-forming) (MNXR48609_i), EC 6.1.1.21
   H(+) + diphosphate(3-) + AMP + L-histidyl-tRNA(His) <=> L-histidine zwitterion + ATP + tRNA(His)  (intracellular)
   Genes: BAST_0649

9. L-Phenylalanine:tRNA(Ala) ligase (AMP-forming) (MNXR48614_i), EC 6.1.1.20
   H(+) + diphosphate(3-) + AMP + L-phenylalanyl-tRNA(Phe) <=> ATP + tRNA(Phe) + L-phenylalanine  (intracellular)
   Genes: BAST_1054 or BAST_1055

10. L-Arginine:tRNA(Arg) ligase (AMP-forming) (MNXR48603_i), EC 6.1.1.19
   2 H(+) + diphosphate(3-) + AMP + Arg-tRNA(Arg) <=> ATP + L-argininium(1+) + tRNA(Arg)  (intracellular)
   Genes: BAST_1461

11. glycine:tRNA(Gly) ligase (AMP-forming) (MNXR48608_i), EC 6.1.1.14
   H(+) + diphosphate(3-) + AMP + glycyl-tRNA(Gly) <=> glycine + ATP + tRNA(Gly)  (intracellular)
   Genes: BAST_0503

12. L-Aspartate:tRNA(Asp) ligase (AMP-forming) (MNXR55086_i), EC 6.1.1.12, 6.1.1.23
   ATP + L-aspartate(1-) + tRNA(Asp) <=> diphosphate(3-) + AMP + L-aspartyl-tRNA(Asn)  (intracellular)
   Genes: BAST_0650

13. L-Serine:tRNA(Ser) ligase (AMP-forming) (MNXR48615_i), EC 6.1.1.11
   H(+) + diphosphate(3-) + AMP + L-seryl-tRNA(Ser) <=> ATP + L-serine + tRNA(Ser)  (intracellular)
   Genes: BAST_1300

14. L-serine:tRNASec ligase (AMP-forming) (MNXR60695_i), EC 6.1.1.11
   H(+) + ATP + L-serine + tRNA(Sec) <=> diphosphate(3-) + AMP + L-seryl-tRNA(Sec)  (intracellular)
   Genes: BAST_1300

15. L-Valine:tRNAVal ligase (AMP-forming) (MNXR50045_i), EC 6.1.1.9
   H(+) + diphosphate(3-) + AMP + L-valyl-tRNA(Val) <=> L-valine zwitterion + ATP + tRNA(Val)  (intracellular)
   Genes: BAST_1500

16. L-Alanine:tRNA(Ala) ligase (AMP-forming) (MNXR39686_i), EC 6.1.1.7
   H(+) + diphosphate(3-) + AMP + Ala-tRNA(Ala) <=> ATP + L-alanine zwitterion + tRNA(Ala)  (intracellular)
   Genes: BAST_0893

17. L-Lysine:tRNALys ligase (AMP-forming) (MNXR55679_i), EC 6.1.1.6
   H(+) + ATP + L-lysinium(1+) + MNXM95609 <=> diphosphate(3-) + AMP + L-lysyl-tRNA(Lys)  (intracellular)
   Genes: BAST_1280

18. L-Leucine:tRNA(Leu) ligase (AMP-forming) (MNXR48611_i), EC 6.1.1.4
   H(+) + diphosphate(3-) + AMP + Leu-tRNA(Leu) <=> L-leucine zwitterion + ATP + tRNA(Leu)  (intracellular)
   Genes: BAST_0705

19. L-Threonine:tRNA(Thr) ligase (AMP-forming) (MNXR48616_i), EC 6.1.1.3
   H(+) + diphosphate(3-) + AMP + L-threonyl-tRNA(Thr) <=> L-threonine zwitterion + ATP + tRNA(Thr)  (intracellular)
   Genes: BAST_0799

20. L-Tryptophan -tRNA(Trp) ligase (AMP-forming) (MNXR48617_i), EC 6.1.1.2
   H(+) + diphosphate(3-) + AMP + L-tryptophyl-tRNA(Trp) <=> ATP + tRNA(Trp) + L-tryptophan zwitterion  (intracellular)
   Genes: BAST_0062

21. L-Tyrosine:tRNA(Tyr) ligase (AMP-forming) (MNXR39679_i), EC 6.1.1.1
   H(+) + diphosphate(3-) + AMP + L-tyrosyl-tRNA(Tyr) <=> ATP + L-tyrosine zwitterion + tRNA(Tyr)  (intracellular)
   Genes: BAST_1042

22. L-proline:tRNA(Pro) ligase (AMP-forming) (MNXR39691_i), EC 6.1.1.15
   H(+) + diphosphate(3-) + AMP + L-prolyl-tRNA(Pro) <=> L-proline + ATP + tRNA(Pro)  (intracellular)
   Genes: BAST_1221

Genes: BAST_1111, BAST_0287, BAST_1520, BAST_0475, BAST_0649, BAST_1054, BAST_1055, BAST_1461, BAST_0336, BAST_0503, BAST_0650, BAST_1300, BAST_0196, BAST_1500, BAST_0893, BAST_1280, BAST_0705, BAST_0799, BAST_0062, BAST_1042, BAST_1221, BAST_1508, BAST_1509, BAST_1510